Others in Acinetobacter baumannii BZICU 2
Subsystem of AGORA2 Acinetobacter baumannii BZICU 2, a genome-scale metabolic model of Acinetobacter baumannii BZICU 2, version 2.01. It holds 4 reactions and 8 genes.

1. Malonate decarboxylase (MALDC), EC 4.1.1.89
   Malonate + H+ → Acetate + CO2  (cytosol)
   Genes: unknown genes and B312_RS0111580 and B312_RS0111575 and B312_RS0111595 and unknown gene and B312_RS0111585

2. NADPH protein-disulfide oxidoreductase (PRODTHLOX)
   NADP+ + Protein dithiol ⇌ H+ + NADPH + Protein disulfide  (cytosol)
   Genes: B312_RS0115640

3. Tricarballylate oxidase (TCBO)
   Ubiquinone-8 + Tricarballylate → cis-Aconitate + Ubiquinol-8  (cytosol)
   Genes: B312_RS0113545 and B312_RS0113550

4. Peptide-methionine thioredoxin-disulfide S-oxidoreductase (TRDOXOX)
   H2O + Peptide-L-methionine + Oxidized thioredoxin ⇌ Peptide-L-methionine (R)-S-oxide + Reduced thioredoxin  (cytosol)
   Genes: B312_RS0111365

Genes: B312_RS0111580, B312_RS0111575, B312_RS0111595, B312_RS0111585, B312_RS0115640, B312_RS0113545, B312_RS0113550, B312_RS0111365